# Quorum sensing - Metallosphaera sedula Ron 12/II
KEGG pathway mpru02024
Organism: Metallosphaera sedula Ron 12/II (Prokaryotes > Archaea > Thermoproteota > Metallosphaera)
Genes are placed on KEGG's reference pathway by orthology. The organism may not use every step.
Class: Cellular Processes > Cellular community - prokaryotes

Quorum sensing (QS) is a regulatory system that allows bacteria to share information about cell density and adjust gene expression accordingly. All QS bacteria produce and release chemical signal molecules called autoinducers (AIs) that increase in concentration as a function of cell density. The most commonly studied AIs belong to one of the following three categories: acylated homoserine lactones, also referred to as AI-1, used by Gram-negative bacteria; peptide signals, used by Gram-positive bacteria; and AI-2, used by both Gram-negative and Gram-positive bacteria. QS can be divided into at least 4 steps: production of AIs by the bacterial cell; release of AIs, either actively or passively, into the surrounding environment; recognition of AIs by specific receptors; and leading to changes in gene regulation once they exceed a threshold concentration. The processes controlled by QS include virulence, competence, conjugation, antibiotic production, motility, sporulation, and biofilm formation.

Genes:
* DFR88_09810: anthranilate synthase component I [K01657; EC 4.1.3.27]
* DFR88_09815: aminodeoxychorismate/anthranilate synthase component II [K01658; EC 4.1.3.27]
* DFR88_01435: AMP-dependent synthetase [K01897; EC 6.2.1.3]
* DFR88_10200: long-chain fatty acid--CoA ligase [K01897; EC 6.2.1.3]
* DFR88_01290: ABC transporter substrate-binding protein [K02035]
* DFR88_07210: PKD domain-containing protein [K02035]
* DFR88_01285: ABC transporter permease [K02033]
* DFR88_04370: ABC transporter permease [K02033]
* DFR88_07205: ABC transporter permease [K02033]
* DFR88_11410: ABC transporter permease [K02033]
* DFR88_01280: ABC transporter permease [K02034]
* DFR88_04365: ABC transporter permease [K02034]
* DFR88_07200: ABC transporter permease [K02034]
* DFR88_11415: peptide ABC transporter permease [K02034]
* DFR88_01275: ABC transporter ATP-binding protein [K02031]
* DFR88_04360: ABC transporter ATP-binding protein [K02031]
* DFR88_07195: ABC transporter ATP-binding protein [K02031]
* DFR88_11420: ABC transporter ATP-binding protein [K02031]
* DFR88_04355: ABC transporter ATP-binding protein [K02032]
* DFR88_07190: ABC transporter ATP-binding protein [K02032]
* secY (DFR88_06095): preprotein translocase subunit SecY [K03076]
* DFR88_10120: signal recognition particle-docking protein FtsY [K03110]
* DFR88_09450: signal recognition particle protein [K03106; EC 3.6.5.4]
* DFR88_01340: acid phosphatase [K01114; EC 3.1.4.3]
